fatty acid beta-oxidation VI (peroxisome) in Hyphomicrobium nitrativorans
Subsystem of Hyphomicrobium-nitrativorans (paromita98/RECONSTRUCTION-OF-GENOME-SCALE-METABOLIC-MODEL), a genome-scale metabolic model of Hyphomicrobium nitrativorans. It holds 60 reactions and 3 genes.

reaction | equation | compartment | EC | gene rule | PMID
Succinyl-CoA:acetyl-CoA C-acyltransferase | CoA + 3-Oxoadipyl-CoA -> Acetyl-CoA + Succinyl-CoA | cytosol | 2.3.1.9, 2.3.1.16 | NC_022997_1_2401796_2400543 | -
acetyl-CoA:propanoyl-CoA 2-C-acetyltransferase | Acetyl-CoA + Propionyl-CoA <-> CoA + 2-Methylacetoacetyl-CoA | cytosol | 2.3.1.9, 2.3.1.16 | NC_022997_1_2401796_2400543 | -
butanoyl-CoA:acetyl-CoA C-butanoyltransferase | Acetyl-CoA + Butyryl-CoA <-> CoA + 3-Oxohexanoyl-CoA | cytosol | 2.3.1.9, 2.3.1.16 | NC_022997_1_2401796_2400543 | -
(S)-Hydroxyhexanoyl-CoA:NAD+ oxidoreductase | NAD + (S)-Hydroxyhexanoyl-CoA <-> H+ + NADH + 3-Oxohexanoyl-CoA | cytosol | 1.1.1.35 | NC_022997_1_2403866_2401920 | -
Octanoyl-CoA:acetyl-CoA C-acyltransferase | Acetyl-CoA + Octanoyl-CoA <-> CoA + 3-Oxodecanoyl-CoA | cytosol | 2.3.1.9, 2.3.1.16 | NC_022997_1_2401796_2400543 | -
(S)-Hydroxydecanoyl-CoA:NAD+ oxidoreductase | NAD + (S)-Hydroxydecanoyl-CoA <-> H+ + NADH + 3-Oxodecanoyl-CoA | cytosol | 1.1.1.35 | NC_022997_1_2403866_2401920 | -
myristoyl-CoA:acetylCoA C-myristoyltransferase | Acetyl-CoA + Myristoyl-CoA <-> CoA + 3-Oxopalmitoyl-CoA | cytosol | 2.3.1.9, 2.3.1.16 | NC_022997_1_2401796_2400543 | -
(S)-3-Hydroxyhexadecanoyl-CoA:NAD+ oxidoreductase | NAD + (S)-3-Hydroxyhexadecanoyl-CoA <-> H+ + NADH + 3-Oxopalmitoyl-CoA | cytosol | 1.1.1.35 | NC_022997_1_2403866_2401920 | -
Decanoyl-CoA:acetyl-CoA C-acyltransferase | Acetyl-CoA + Decanoyl-CoA <-> CoA + 3-Oxododecanoyl-CoA | cytosol | 2.3.1.9, 2.3.1.16 | NC_022997_1_2401796_2400543 | -
(S)-3-Hydroxydodecanoyl-CoA:NAD+ oxidoreductase | NAD + (S)-3-Hydroxydodecanoyl-CoA <-> H+ + NADH + 3-Oxododecanoyl-CoA | cytosol | 1.1.1.35 | NC_022997_1_2403866_2401920 | -
Hexanoyl-CoA:acetyl-CoA C-acyltransferase | Acetyl-CoA + Hexanoyl-CoA <-> CoA + 3-Oxooctanoyl-CoA | cytosol | 2.3.1.9, 2.3.1.16 | NC_022997_1_2401796_2400543 | -
(S)-Hydroxyoctanoyl-CoA:NAD+ oxidoreductase | NAD + (S)-Hydroxyoctanoyl-CoA <-> H+ + NADH + 3-Oxooctanoyl-CoA | cytosol | 1.1.1.35 | NC_022997_1_2403866_2401920 | -
rxn03796 | CoA + Benzoyl acetyl-CoA <-> H+ + Acetyl-CoA + Benzoyl-CoA | cytosol | 2.3.1.9, 2.3.1.16 | NC_022997_1_2401796_2400543 | -
Acyl-CoA:acetyl-CoA C-acyltransferase | Acetyl-CoA + Acyl-CoA <-> CoA + 3-Oxoacyl-CoA | cytosol | 2.3.1.9, 2.3.1.16 | NC_022997_1_2401796_2400543 | -
(3S)-3-Hydroxyacyl-CoA:NAD+ oxidoreductase | NAD + (S)-3-Hydroxyacyl-CoA <-> H+ + NADH + 3-Oxoacyl-CoA | cytosol | 1.1.1.35 | NC_022997_1_2403866_2401920 | -
Lauroyl-CoA:acetyl-CoA C-acyltransferase | Acetyl-CoA + Lauroyl-CoA <-> CoA + 3-Oxotetradecanoyl-CoA | cytosol | 2.3.1.9, 2.3.1.16 | NC_022997_1_2401796_2400543 | -
(S)-3-Hydroxytetradecanoyl-CoA:NAD+ oxidoreductase | H+ + NADH + 3-Oxotetradecanoyl-CoA -> NAD + (S)-3-Hydroxytetradecanoyl-CoA | cytosol | 1.1.1.35 | NC_022997_1_2403866_2401920 | -
(S)-3-Hydroxytetradecanoyl-CoA hydro-lyase | (S)-3-Hydroxytetradecanoyl-CoA <-> H2O + (2E)-Tetradecenoyl-CoA | cytosol | 4.2.1.17 | NC_022997_1_2403845_2401908 | -
rxn07681 | Acetyl-CoA + OPC6-CoA <-> CoA + 3-Oxo-OPC8-CoA | cytosol | 2.3.1.9, 2.3.1.16 | NC_022997_1_2401796_2400543 | -
rxn07680 | NAD + 3-Hydroxy-OPC8-CoA <-> H+ + NADH + 3-Oxo-OPC8-CoA | cytosol | 1.1.1.35 | NC_022997_1_2403866_2401920 | -
rxn07685 | Acetyl-CoA + OPC4-CoA <-> CoA + 3-Oxo-OPC6-CoA | cytosol | 2.3.1.9, 2.3.1.16 | NC_022997_1_2401796_2400543 | -
rxn07684 | NAD + 3-Hydroxy-OPC6-CoA <-> H+ + NADH + 3-Oxo-OPC6-CoA | cytosol | 1.1.1.35 | NC_022997_1_2403866_2401920 | -
rxn07689 | Acetyl-CoA + (+)-7-Isojasmonic acid CoA <-> CoA + 3-Oxo-OPC4-CoA | cytosol | 2.3.1.9, 2.3.1.16 | NC_022997_1_2401796_2400543 | -
rxn07688 | NAD + 3-Hydroxy-OPC4-CoA <-> H+ + NADH + 3-Oxo-OPC4-CoA | cytosol | 1.1.1.35 | NC_022997_1_2403866_2401920 | -
rxn07727 | Acetyl-CoA + (4Z,7Z,10Z,13Z,16Z,19Z)-Docosahexaenoyl-CoA <-> CoA + (6Z,9Z,12Z,15Z,18Z,21Z)-3-Oxotetracosahexa-6,9,12,15,18,21-enoyl-CoA | cytosol | 2.3.1.9, 2.3.1.16 | NC_022997_1_2401796_2400543 | -
rxn07743 | Acetyl-CoA + (4Z,7Z,10Z,13Z,16Z)-Docosapentaenoyl-CoA <-> CoA + (6Z,9Z,12Z,15Z,18Z)-3-Oxotetracosapenta-6,9,12,15,18-enoyl-CoA | cytosol | 2.3.1.9, 2.3.1.16 | NC_022997_1_2401796_2400543 | -
7-methyl-3-oxo-6-octenoyl-CoA:acetyl-CoA C-acyltransferase | CoA + 7-Methyl-3-oxo-6-octenoyl-CoA <-> Acetyl-CoA + 5-Methylhex-4-enoyl-CoA | cytosol | 2.3.1.9, 2.3.1.16 | NC_022997_1_2401796_2400543 | -
3-methylcrotonyl-CoA:acetyl-CoA C-acyltransferase | CoA + 5-Methyl-3-oxo-4-hexenoyl-CoA <-> H+ + Acetyl-CoA + Dimethylacryloyl-CoA | cytosol | 2.3.1.9, 2.3.1.16 | NC_022997_1_2401796_2400543 | -
3-Hydroxyisopentyl-CoA hydro-lyase | 3-Hydroxyisovaleryl-CoA <-> H+ + H2O + Dimethylacryloyl-CoA | cytosol | 4.2.1.17 | NC_022997_1_2403845_2401908 | -
(S)-3-Hydroxybutanoyl-CoA:NAD+ oxidoreductase | NAD + (S)-3-Hydroxybutyryl-CoA <-> H+ + NADH + Acetoacetyl-CoA | cytosol | 1.1.1.35 | NC_022997_1_2403866_2401920 | -
3-Hydroxypropionyl-CoA hydro-lyase | 3-Hydroxypropanoyl-CoA <-> H2O + Acrylyl-CoA | cytosol | 4.2.1.17 | NC_022997_1_2403845_2401908 | -
(S)-3-Hydroxydodecanoyl-CoA hydro-lyase | (S)-3-Hydroxydodecanoyl-CoA <-> H2O + (2E)-Dodecenoyl-CoA | cytosol | 4.2.1.17 | NC_022997_1_2403845_2401908 | -
(2S,3S)-3-Hydroxy-2-methylbutanoyl-CoA hydro-liase | 2-methyl-3-hydroxy-butyryl-CoA <-> H2O + Tiglyl-CoA | cytosol | 4.2.1.17 | NC_022997_1_2403845_2401908 | -
Enoyl-CoA-hydratase-1 | H+ + H2O + Tiglyl-CoA <-> 3-Hydroxy-2-methyl-butyryl-CoA | cytosol | 4.2.1.17 | NC_022997_1_2403845_2401908 | -
(S)-3-Hydroxyisobutyryl-CoA hydro-lyase | H2O + Methacrylyl-CoA <-> (S)-3-Hydroxyisobutyryl-CoA | cytosol | 4.2.1.17 | NC_022997_1_2403845_2401908 | -
(S)-3-Hydroxyhexadecanoyl-CoA hydro-lyase | (S)-3-Hydroxyhexadecanoyl-CoA <-> H2O + (2E)-Hexadecenoyl-CoA | cytosol | 4.2.1.17 | NC_022997_1_2403845_2401908 | -
(S)-Hydroxydecanoyl-CoA hydro-lyase | (S)-Hydroxydecanoyl-CoA <-> H2O + (2E)-Decenoyl-CoA | cytosol | 4.2.1.17 | NC_022997_1_2403845_2401908 | -
(S)-Hydroxyoctanoyl-CoA hydro-lyase | (S)-Hydroxyoctanoyl-CoA <-> H2O + (2E)-Octenoyl-CoA | cytosol | 4.2.1.17 | NC_022997_1_2403845_2401908 | -
(S)-Hydroxyhexanoyl-CoA hydro-lyase | (S)-Hydroxyhexanoyl-CoA <-> H2O + (2E)-Hexenoyl-CoA | cytosol | 4.2.1.17 | NC_022997_1_2403845_2401908 | -
3alpha,7alpha,24-trihydroxy-5beta-cholestanoyl-CoA:NAD+ oxidoreductase | NAD + 3alpha,7alpha,24-Trihydroxy-5beta-cholestanoyl-CoA <-> H+ + NADH + 3alpha,7alpha-Dihydroxy-5beta-24-oxocholestanoyl-CoA | cytosol | 1.1.1.35 | NC_022997_1_2403866_2401920 | -
acetyl-CoA C-acyltransferase, putative / 3-ketoacyl-CoA thiolase, putative | CoA + 3alpha,7alpha-Dihydroxy-5beta-24-oxocholestanoyl-CoA -> Propionyl-CoA + Chenodeoxyglycocholoyl-CoA | cytosol | 2.3.1.9, 2.3.1.16 | NC_022997_1_2401796_2400543 | -
3alpha,7alpha,12alpha,24-tetrahydroxy-5beta-cholestanoyl-CoA:NAD+ oxidoreductase | NAD + 3alpha,7alpha,12alpha,24-Tetrahydroxy-5beta-cholestanoyl-CoA <-> H+ + NADH + 3alpha,7alpha,12alpha-Trihydroxy-5beta-24-oxocholestanoyl-CoA | cytosol | 1.1.1.35 | NC_022997_1_2403866_2401920 | -
3alpha,7alpha,12alpha,24-tetrahydroxy-5beta-cholestanoyl-CoA:NAD+ oxidoreductase | NAD + (24R,25R)-3alpha,7alpha,12alpha,24-Tetrahydroxy-5beta-cholestan-26- oyl-CoA <-> H+ + NADH + 3alpha,7alpha,12alpha-Trihydroxy-5beta-24-oxocholestanoyl-CoA | cytosol | 1.1.1.35 | NC_022997_1_2403866_2401920 | -
(3S)-3-Hydroxyacyl-CoA:NAD+ oxidoreductase | NAD + (Hydroxymethylphenyl)succinyl-CoA <-> H+ + NADH + Benzoylsuccinyl-CoA | cytosol | 1.1.1.35 | NC_022997_1_2403866_2401920 | -
cis-2-Methyl-5-isopropylhexa-2,5-dienoyl-CoA hydro-lyase | H2O + cis-2-Methyl-5-isopropylhexa-2,5-dienoyl-CoA <-> 3-Hydroxy-2,6-dimethyl-5-methylene-heptanoyl-CoA | cytosol | 4.2.1.17 | NC_022997_1_2403845_2401908 | -
trans-2-Methyl-5-isopropylhexa-2,5-dienoyl-CoA hydro-lyase | H2O + trans-2-Methyl-5-isopropylhexa-2,5-dienoyl-CoA <-> 3-Hydroxy-2,6-dimethyl-5-methylene-heptanoyl-CoA | cytosol | 4.2.1.17 | NC_022997_1_2403845_2401908 | -
(S)-3-hydroxyacyl-CoA:NAD+ oxidoreductase | H+ + NADH + 3-Oxoadipyl-CoA -> NAD + (3S)-3-Hydroxyadipyl-CoA | cytosol | 1.1.1.35 | NC_022997_1_2403866_2401920 | -
(3S)-3-hydroxyacyl-CoA hydro-lyase | H2O + 5-Carboxy-2-pentenoyl-CoA <-> H+ + (3S)-3-Hydroxyadipyl-CoA | cytosol | 4.2.1.17 | NC_022997_1_2403845_2401908 | -
(3S)-3-Hydroxyacyl-CoA hydro-lyase | (S)-3-Hydroxyacyl-CoA <-> H2O + trans-2-Enoyl-CoA | cytosol | 4.2.1.17 | NC_022997_1_2403845_2401908 | -
(3R)-3-Hydroxyacyl-CoA hydro-lyase | (R)-3-Hydroxyacyl-CoA <-> H2O + cis-2,3-Dehydroacyl-CoA | cytosol | 4.2.1.17 | NC_022997_1_2403845_2401908 | -
rxn07679 | 3-Hydroxy-OPC8-CoA <-> H2O + trans-2-Enoyl-OPC8-CoA | cytosol | 4.2.1.17 | NC_022997_1_2403845_2401908 | -
rxn07683 | 3-Hydroxy-OPC6-CoA <-> H2O + trans-2-Enoyl-OPC6-CoA | cytosol | 4.2.1.17 | NC_022997_1_2403845_2401908 | -
rxn07687 | 3-Hydroxy-OPC4-CoA <-> H2O + trans-2-Enoyl-OPC4-CoA | cytosol | 4.2.1.17 | NC_022997_1_2403845_2401908 | -
3-hydroxy-5-methylhex-4-enoyl-CoA hydro-lyase | H2O + (2E)-5-Methylhexa-2,4-dienoyl-CoA <-> 3-Hydroxy-5-methylhex-4-enoyl-CoA | cytosol | 4.2.1.17 | NC_022997_1_2403845_2401908 | -
3-hydroxy-5-methylhex-4-enoyl-CoA:NAD+ oxidoreductase | NAD + 3-Hydroxy-5-methylhex-4-enoyl-CoA <-> H+ + NADH + 5-Methyl-3-oxo-4-hexenoyl-CoA | cytosol | 1.1.1.35 | NC_022997_1_2403866_2401920 | -
3-hydroxyacyl-CoA dehydratase (3-hydroxyoctadecanoyl-CoA) | (S)-3-Hydroxyoctadecanoyl-CoA <-> H2O + (2E)-Octadecenoyl-CoA | cytosol | 4.2.1.17 | NC_022997_1_2403845_2401908 | -
3-hydroxyacyl-CoA dehydrogenase (3-oxooctadecanoyl-CoA) | NAD + (S)-3-Hydroxyoctadecanoyl-CoA -> H+ + NADH + 3-Oxostearoyl-CoA | cytosol | 1.1.1.35 | NC_022997_1_2403866_2401920 | -
3-ketoacyl-CoA thiolase | CoA + 3-Oxostearoyl-CoA -> H+ + Acetyl-CoA + Palmitoyl-CoA | cytosol | 2.3.1.9, 2.3.1.16 | NC_022997_1_2401796_2400543 | -
Enoyl-CoA hydratase | H+ + H2O + Methacrylyl-CoA <-> 3-Hydroxyisobutyryl-CoA | cytosol | 4.2.1.17 | NC_022997_1_2403845_2401908 | -
3-Hydroxy-2-methylpropanoate:NAD+ oxidoreductase | NAD + (2R)-3-hydroxy-2-methylpropanoate <-> H+ + NADH + (2S)-2-methyl-3-oxopropanoate | cytosol | 1.1.1.35 | NC_022997_1_2403866_2401920 | -